One subsystem of bin_219 (David-Lee86/min-com-choc), a genome-scale metabolic model of an organism or community that the file does not name: 5 reactions and 15 genes.

- D-glucono-1,5-lactone + H2O -> H+ + D-gluconate in the cytosol. D-Glucono-1,5-lactone lactonohydrolase, encoded by (bin_219_contig33_9619_10800_-) or (bin_219_contig29_90676_91314_+) or (bin_219_contig29_90332_90616_+) or (bin_219_contig41_8441_9127_-).
- D-gluconate + an oxidized electron carrier -> 2-keto-D-gluconate + a reduced two electron carrier in the cytosol. 2-ketogluconate reductase, encoded by (bin_219_contig31_77118_77618_+) or (bin_219_contig41_6744_7472_-) or (bin_219_contig31_75835_77145_+) or (bin_219_contig31_75130_75828_+) or (bin_219_contig47_68666_70708_+) or (bin_219_contig47_68229_68687_+).
- 2-keto-D-gluconate + ATP -> H+ + 2-dehydro-6-phospho-D-gluconate + ADP in the cytosol. ATP:2-dehydro-D-gluconate 6-phosphate, no gene assigned.
- 2-dehydro-6-phospho-D-gluconate + NAD(P)H + H+ -> D-gluconate 6-phosphate + NAD(P)+ in the cytosol. 6-Phospho-2-dehydro-D-gluconate:NAD+ 2-oxidoreductase, no gene assigned.
- a ubiquinone [cytosol] + D-glucopyranose [extracellular] -> a ubiquinol [cytosol] + D-glucono-1,5-lactone [extracellular]. D-glucose:ubiquinone oxidoreductase, encoded by (bin_219_contig16_78671_80209_+) or (bin_219_contig16_78007_78714_+) or (bin_219_contig8_10339_10884_+) or (bin_219_contig8_10947_12764_+) or (bin_219_contig16_80388_80579_+).

Subsystem: glucose degradation (oxidative)